# Phosphatidylcholine Biosynthesis PC(18:2(9Z,12Z)/24:0) (SMP0070205, PW071221)

Organism: Mus musculus
Category: Metabolite Pathway / Metabolic
Propagated by homology from PW015345

## Steps
1. PS(18:2(9Z,12Z)/24:0) => Carbon dioxide + PE(18:2(9Z,12Z)/24:0); catalyst: Phosphatidylserine decarboxylase proenzyme, mitochondrial (Pisd)
2. Transport: PE(18:2(9Z,12Z)/24:0) [Endoplasmic Reticulum Membrane] => PE(18:2(9Z,12Z)/24:0) [Mitochondrial membrane]
3. Transport: PE(18:2(9Z,12Z)/24:0) [Mitochondrial Inner Membrane] => PE(18:2(9Z,12Z)/24:0) [Mitochondrial membrane]
4. S-Adenosylmethionine + PE(18:2(9Z,12Z)/24:0) => S-Adenosylhomocysteine + PE-NMe(18:2(9Z,12Z)/24:0); catalyst: Phosphatidylethanolamine N-methyltransferase (Pemt)
5. PE-NMe(18:2(9Z,12Z)/24:0) + S-Adenosylmethionine => S-Adenosylhomocysteine + PE-NMe2(18:2(9Z,12Z)/24:0); catalyst: Phosphatidylethanolamine N-methyltransferase (Pemt); EC 2.1.1.71
6. PE-NMe2(18:2(9Z,12Z)/24:0) + S-Adenosylmethionine => S-Adenosylhomocysteine + PC(18:2(9Z,12Z)/24:0); catalyst: Phosphatidylethanolamine N-methyltransferase (Pemt); EC 2.1.1.71
7. Transport: PC(18:2(9Z,12Z)/24:0) [Endoplasmic Reticulum Membrane] => PC(18:2(9Z,12Z)/24:0) [Mitochondrial membrane]
8. Ethanolamine + Adenosine triphosphate => Adenosine diphosphate + Hydrogen Ion + O-Phosphoethanolamine; catalyst: Choline kinase alpha (Chka); EC 2.7.1.82
9. Cytidine triphosphate + O-Phosphoethanolamine => CDP-Ethanolamine + Pyrophosphate; catalyst: Ethanolamine-phosphate cytidylyltransferase (Pcyt2); EC 2.7.7.14
10. CDP-Ethanolamine + DG(18:2(9Z,12Z)/24:0/0:0) => Cytidine monophosphate + PE(18:2(9Z,12Z)/24:0); catalyst: Choline/ethanolaminephosphotransferase 1 (Cept1)
11. Choline + Adenosine triphosphate => Adenosine diphosphate + Phosphorylcholine; catalyst: Choline kinase alpha (Chka)
12. Cytidine triphosphate + Phosphorylcholine => CDP-Choline + Pyrophosphate; catalyst: Choline-phosphate cytidylyltransferase A (Pcyt1a); EC 2.7.7.15
13. DG(18:2(9Z,12Z)/24:0/0:0) + CDP-Choline => Cytidine monophosphate + Hydrogen Ion + PC(18:2(9Z,12Z)/24:0); catalyst: Choline/ethanolaminephosphotransferase 1 (Cept1)

## Proteins
Choline-phosphate cytidylyltransferase A (Pcyt1a, P49586); Ethanolamine-phosphate cytidylyltransferase (Pcyt2, Q922E4); Choline kinase alpha (Chka, O54804); Choline/ethanolaminephosphotransferase 1 (Cept1, Q8BGS7); Phosphatidylethanolamine N-methyltransferase (Pemt, Q61907); Phosphatidylserine decarboxylase proenzyme, mitochondrial (Pisd, Q8BSF4)

## Metabolites
Adenosine diphosphate; Adenosine triphosphate; CDP-Choline; CDP-Ethanolamine; Carbon dioxide; Choline; Cytidine monophosphate; Cytidine triphosphate; DG(18:2(9Z,12Z)/24:0/0:0); Ethanolamine; Hydrogen Ion; O-Phosphoethanolamine; PC(18:2(9Z,12Z)/24:0); PE(18:2(9Z,12Z)/24:0); PE-NMe(18:2(9Z,12Z)/24:0); PE-NMe2(18:2(9Z,12Z)/24:0); PS(18:2(9Z,12Z)/24:0); Phosphorylcholine; Pyrophosphate; S-Adenosylhomocysteine; S-Adenosylmethionine

## Description
Phosphatidylcholines (PC) are a class of phospholipids that incorporate a phosphocholine headgroup into a diacylglycerol backbone. They are the most abundant phospholipid in eukaryotic cell membranes and has both structural and signalling roles. In eukaryotes, there exist two phosphatidylcholine biosynthesis pathways: the Kennedy pathway and the methylation pathway. The Kennedy pathway begins with the direct phosphorylation of free choline into phosphocholine followed by conversion into CDP-choline and subsequently phosphatidylcholine. It is the major synthesis route in animals. The methylation pathway involves the 3 successive methylations of phosphatidylethanolamine to form phosphatidylcholine. The first reaction of the Kennedy pathway involves the cytosol-localized enzyme choline/ethanolamine kinase catalyzing the conversion of choline into phosphocholine. Second, choline-phosphate cytidylyltransferase, localized to the endoplasmic reticulum membrane, catalyzes the conversion of phosphocholine to CDP-choline. Last, choline/ethanolaminephosphotransferase catalyzes phosphatidylcholine biosynthesis from CDP-choline. It requires either magnesium or manganese ions as cofactors. A parallel Kennedy pathway forms phosphatidylethanolamine from ethanolamine - the only difference being a different enzyme, ethanolamine-phosphate cytidylyltransferase, catalyzing the second step. Phosphatidylethanolamine is also synthesized from phosphatidylserine in the mitochondrial membrane by phosphatidylserine decarboxylase. Phosphatidylethanolamine funnels into the methylation pathway in which phosphatidylethanolamine N-methyltransferase (PEMT) then catalyzes three sequential N-methylation steps to convert phosphatidylethanolamine to phosphatidylcholine. PEMT uses S-adenosyl-L-methionine as a methyl donor.

## References
PMID 15489334, PMID 21183079, PMID 19468303, PMID 15161093, PMID 12693553